filtered-Reactions.tbl (DriesClose/Validation-PaRMMoSaHN): genome-scale metabolic model of an organism or community that the file does not name (continued)
- purine nucleobases degradation I (anaerobic): 3, 4
- incomplete reductive TCA cycle: 3, 5
- UDP-N-acetyl-alpha-D-mannosaminouronate biosynthesis: 3, 1
- L-lysine degradation I: 3, 1
- L-lysine degradation X: 3, 1
- L-serine biosynthesis II: 3, 5
- L-homocysteine biosynthesis: 3, 8
- S-methyl-5-thio-alpha-D-ribose 1-phosphate degradation II: 3, 8
- S-methyl-5-thio-alpha-D-ribose 1-phosphate degradation III: 3, 8
- L-phenylalanine degradation II (anaerobic): 3, 3
- L-phenylalanine degradation IV (mammalian, via side chain): 3, 3
- L-tyrosine degradation I: 3, 4
- L-tyrosine biosynthesis I: 3, 4
- tropane alkaloids biosynthesis: 3, 3
- L-phenylalanine biosynthesis III (cytosolic, plants): 3, 3
- L-lysine biosynthesis IV: 3, 5
- D-xylose degradation IV: 3, 7
- L-arabinose degradation IV: 3, 7
- mannitol cycle: 3, 2
- D-sorbitol degradation I: 3, 2
- sucrose degradation VII (sucrose 3-dehydrogenase): 3, 2
- sucrose degradation I (sucrose phosphotransferase): 3, 2
- CMP-legionaminate biosynthesis I: 3, 2
- 1,2-propanediol biosynthesis from lactate (engineered): 3, 2
- aliphatic glucosinolate biosynthesis, side chain elongation cycle: 3, 1
- 5-aminoimidazole ribonucleotide biosynthesis I: 3, 3
- 5-aminoimidazole ribonucleotide biosynthesis II: 3, 3
- L-alanine biosynthesis I: 3, 1
- L-leucine degradation IV (Stickland reaction): 3, 1
- L-valine degradation III (oxidative Stickland reaction): 3, 1
- PWY-8184: 3, 1
- L-leucine degradation V (oxidative Stickland reaction): 3, 1
- N-acetylneuraminate and N-acetylmannosamine degradation II: 3, 1
- D-arabinose degradation I: 3, 2
- L-threonine biosynthesis: 3, 3
- L-serine biosynthesis I: 3, 3
- 4-deoxy-L-threo-hex-4-enopyranuronate degradation: 3, 4
- stellatic acid biosynthesis: 3, 1
- L-tyrosine biosynthesis II: 3, 4
- L-phenylalanine biosynthesis II: 3, 4
- L-tyrosine biosynthesis III: 3, 4
- L-idonate degradation: 3, 3
- L-homoserine biosynthesis: 3, 3
- pyrimidine deoxyribonucleosides degradation: 3, 1
- PYR-TO-BUT-NADPH: 3, 4
- N-acetyl-D-galactosamine degradation: 3, 4
- D-galactosamine and N-acetyl-D-galactosamine degradation: 3, 4
- phosphopantothenate biosynthesis II: 3, 1
- siroheme biosynthesis: 3, 1
- factor 430 biosynthesis: 3, 1
- coenzyme A biosynthesis I (prokaryotic): 3, 1
- coenzyme A biosynthesis III (archaea): 3, 1
- bile acid biosynthesis, neutral pathway: 3, 0
- 4-amino-2-methyl-5-diphosphomethylpyrimidine biosynthesis: 3, 2
- thioredoxin pathway: 3, 4
- 3-hydroxypropanoate cycle: 3, 4
- glyoxylate assimilation: 3, 4
- glycolate and glyoxylate degradation I: 2, 5
- oleandomycin activation/inactivation: 2, 12
- arsenate detoxification III (mycothiol): 2, 24
- arsenate detoxification II: 2, 24
- roxarsone degradation I: 2, 24
- PI-ABC-TRANS: 2, 16
- NA-F0F1ATPSYN: 2, 11
- polyphosphate metabolism: 2, 1
- flavin biosynthesis IV (mammalian): 2, 1
- ethylene biosynthesis I (plants): 2, 1
- S-adenosyl-L-methionine salvage I: 2, 1
- PWY-6151-GS: 2, 1
- L-methionine degradation I (to L-homocysteine): 2, 1
- S-adenosyl-L-methionine cycle II: 2, 1
- 2'-deoxymugineic acid phytosiderophore biosynthesis: 2, 1
- S-adenosyl-L-methionine biosynthesis: 2, 1
- spermine biosynthesis: 2, 2
- aminopropylcadaverine biosynthesis: 2, 1
- spermidine biosynthesis III: 2, 3
- NAD salvage pathway II (PNC IV cycle): 2, 1
- reductive monocarboxylic acid cycle: 2, 4
- L-carnitine degradation III: 2, 4
- L-malate degradation II: 2, 4
- hypoglycin biosynthesis: 2, 3
- 2-aminoethylphosphonate degradation I: 2, 3
- 2-hydroxypenta-2,4-dienoate degradation: 2, 3
- L-threonine degradation IV: 2, 3
- triethylamine degradation: 2, 3
- sulfoacetaldehyde degradation IV: 2, 3
- lactate fermentation to acetate, CO2 and hydrogen (Desulfovibrionales): 2, 2
- sulfoacetaldehyde degradation I: 2, 5
- sulfolactate degradation II: 2, 5
- methanogenesis from acetate: 2, 2
- acetate and ATP formation from acetyl-CoA I: 2, 2
- pyruvate fermentation to acetate II: 2, 2
- mevalonate pathway II (archaea): 2, 2
- isoprene biosynthesis II (engineered): 2, 2
- mevalonate pathway III (archaea): 2, 2
- mevalonate pathway IV (archaea): 2, 2
- mevalonate pathway I: 2, 2
- acetoacetate degradation (to acetyl CoA): 2, 2
- pyruvate fermentation to acetone: 2, 2
- ketolysis: 2, 2
- isopropanol biosynthesis (engineered): 2, 2
- ketogenesis: 2, 2
- glutaminyl-tRNAgln biosynthesis via transamidation: 2, 3
- ammonia assimilation cycle III: 2, 3
- L-glutamine degradation I: 2, 3
- L-glutamate biosynthesis I: 2, 3
- D-galactarate degradation II: 2, 2
- D-arabinose degradation III: 2, 2
- D-xylose degradation III: 2, 4
- D-xylose degradation V: 2, 4
- L-arabinose degradation III: 2, 4
- teichuronic acid biosynthesis (B. subtilis 168): 2, 3
- 6-hydroxymethyl-dihydropterin diphosphate biosynthesis III (Chlamydia): 2, 1
- UTP and CTP dephosphorylation II: 2, 1
- (S)-reticuline biosynthesis I: 2, 3
- rosmarinic acid biosynthesis I: 2, 3
- L-tryptophan degradation VIII (to tryptophol): 2, 3
- L-tyrosine degradation II: 2, 3
- indole-3-acetate biosynthesis II: 2, 3
- 4-hydroxyphenylpyruvate biosynthesis: 2, 3
- L-tyrosine degradation IV (to 4-methylphenol): 2, 3
- atromentin biosynthesis: 2, 3
- indole-3-acetate biosynthesis VI (bacteria): 2, 3
- L-tryptophan degradation IV (via indole-3-lactate): 2, 3
- L-histidine degradation V: 2, 3
- pyruvate fermentation to lactate: 2, 3
- chitin degradation I (archaea): 2, 1
- PWY3O-1743: 2, 1
- mannitol biosynthesis: 2, 1
- D-mannose degradation I: 2, 1
- beta-(1,4)-mannan degradation: 2, 1
- beta-1,4-D-mannosyl-N-acetyl-D-glucosamine degradation: 2, 1
- CDP-diacylglycerol biosynthesis II: 2, 1
- CDP-diacylglycerol biosynthesis I: 2, 1
- CDP-diacylglycerol biosynthesis III: 2, 1
- putrescine degradation IV: 2, 1
- putrescine degradation V: 2, 1
- nicotine degradation I (pyridine pathway): 2, 1
- 4-aminobutanoate degradation I: 2, 1
- 4-aminobutanoate degradation III: 2, 1
- 4-aminobutanoate degradation II: 2, 1
- pyruvate fermentation to propanoate I: 2, 5
- glycine biosynthesis I: 2, 1
- glycine betaine degradation II (mammalian): 2, 1
- CDP-4-dehydro-3,6-dideoxy-D-glucose biosynthesis: 2, 4
- 4-hydroxy-2(1H)-quinolone biosynthesis: 2, 4
- acridone alkaloid biosynthesis: 2, 4
- glycerol degradation II: 2, 3
- phospholipid remodeling (phosphatidylethanolamine, yeast): 2, 1
- PRPP biosynthesis: 2, 1
- ribose phosphorylation: 2, 2
- pyrimidine ribonucleosides salvage II: 2, 1
- pyrimidine ribonucleosides salvage III: 2, 1
- nitric oxide biosynthesis II (mammals): 2, 2
- canavanine biosynthesis: 2, 2
- LWP-GS: 2, 1
- formate assimilation into 5,10-methylenetetrahydrofolate: 2, 1
- formaldehyde oxidation VII (THF pathway): 2, 1
- 4-hydroxymandelate degradation: 2, 0
- 4-hydroxybenzoate biosynthesis IV (plants): 2, 0
- 5'-deoxyadenosine degradation I: 2, 1
- S-methyl-5'-thioadenosine degradation II: 2, 1
- 4-nitrotoluene degradation I: 2, 1
- p-cymene degradation to p-cumate: 2, 1
- (-)-dehydrodiconiferyl alcohol degradation: 2, 1
- aminopropanol phosphate biosynthesis II: 2, 7
- 2-deoxy-D-glucose 6-phosphate degradation: 2, 3
- trehalose biosynthesis IV: 2, 4
- trans, trans-farnesyl diphosphate biosynthesis: 2, 1
- all-trans-farnesol biosynthesis: 2, 1
- bisabolene biosynthesis (engineered): 2, 1
- nicotinate degradation III: 2, 8
- L-lysine degradation XI (mammalian): 2, 5
- methyl phomopsenoate biosynthesis: 2, 1
- Entner-Doudoroff shunt: 2, 3
- fructose degradation: 2, 3
- pyrimidine deoxyribonucleosides salvage: 2, 1
- dipicolinate biosynthesis: 2, 5
- glycerol degradation III: 2, 5
- dTDP-N-acetylthomosamine biosynthesis: 2, 4
- L-arginine degradation IX (arginine:pyruvate transaminase pathway): 2, 7
- lactose and galactose degradation I: 2, 11
- phytate degradation I: 2, 1
- hydroxymethylpyrimidine salvage: 2, 1
- thiamine salvage IV (yeast): 2, 1
- L-selenocysteine biosynthesis I (bacteria): 2, 2
- L-selenocysteine biosynthesis II (archaea and eukaryotes): 2, 2
- iso-bile acids biosynthesis I: 2, 3
- bile acids 3-O-epimerization: 2, 3
- adenosylcobalamin biosynthesis from adenosylcobinamide-GDP I: 2, 1
- adeninyl adenosylcobamide biosynthesis from adenosylcobinamide-GDP: 2, 1
- 2-methyladeninyl adenosylcobamide biosynthesis from adenosylcobinamide-GDP: 2, 1
- 5-methoxy-6-methylbenzimidazolyl adenosylcobamide biosynthesis from adenosylcobinamide-GDP: 2, 1
- 5-methoxybenzimidazolyl adenosylcobamide biosynthesis from adenosylcobinamide-GDP: 2, 1
- 5-methylbenzimidazolyl adenosylcobamide biosynthesis from adenosylcobinamide-GDP: 2, 1
- 5-hydroxybenzimidazolyl adenosylcobamide biosynthesis from adenosylcobinamide-GDP: 2, 1
- benzimidazolyl adenosylcobamide biosynthesis from adenosylcobinamide-GDP: 2, 1
- phytosterol biosynthesis (plants): 2, 3
- ergosterol biosynthesis I: 2, 3
- 24-epi-campesterol, fucosterol, and clionasterol biosynthesis (diatoms): 2, 3
- D-galactarate degradation I: 2, 2
- adenosylcobinamideGDP salvage from cobinamide II: 2, 1
- adenosylcobinamide-GDP biosynthesis from cobyrinate a,c-diamide: 2, 1
- candicidin biosynthesis: 2, 1
- glycogen biosynthesis II (from UDP-D-Glucose): 2, 1
- iso-bile acids biosynthesis II: 2, 3
- L-alanine biosynthesis III: 2, 3
- molybdopterin biosynthesis: 2, 3
- [2Fe-2S] iron-sulfur cluster biosynthesis: 2, 3
- tRNA-uridine 2-thiolation and selenation (bacteria): 2, 3
- bis(guanylyl molybdopterin) cofactor sulfurylation: 2, 3
- cytidylyl molybdenum cofactor sulfurylation: 2, 3
- LDH-ETF-PWY: 2, 3
- pyruvate fermentation to acetoin III: 1, 4
- pyruvate fermentation to acetate VIII: 1, 4
- acetaldehyde biosynthesis II: 1, 4
- pyruvate decarboxylation to acetyl CoA: 1, 4
- alkylnitronates degradation: 1, 2
- dipyrromethane cofactor biosynthesis: 1, 1
- PWY2B4Q-9: 1, 11
- PWY-8421: 1, 11
- PWY-8422: 1, 11
- PWY-8423: 1, 11
- L-glutamate biosynthesis IV: 1, 8
- L-glutamine degradation II: 1, 8
- carbon tetrachloride degradation II: 1, 2
- guadinomine B biosynthesis: 1, 1
- PWY-5386-1: 1, 2
- acetyl-CoA biosynthesis II (NADP-dependent pyruvate dehydrogenase): 1, 3
- L-glutamate biosynthesis III: 1, 8
- 5-oxo-L-proline metabolism: 1, 1
- trans-4-hydroxy-L-proline degradation II: 1, 1
- D-galacturonate degradation II: 1, 1
- D-glucarate degradation II: 1, 1
- D-glucuronate degradation II: 1, 1
- L-lyxonate degradation: 1, 1
- oxalate degradation IV: 1, 1
- ethylene biosynthesis III (microbes): 1, 2
- UDP-alpha-D-glucuronate biosynthesis (from UDP-glucose): 1, 1
- glycine degradation (Stickland reaction): 1, 1
- glycine biosynthesis III: 1, 1
- L-alanine degradation I: 1, 3
- ansatrienin biosynthesis: 1, 3
- PWY-8072: 1, 3
- UDP-N-acetyl-D-galactosamine biosynthesis I: 1, 2
- PWY0-1601: 1, 0
- lupanine biosynthesis: 1, 0
- desferrioxamine E biosynthesis: 1, 0
- desferrioxamine B biosynthesis: 1, 0
- bisucaberin biosynthesis: 1, 0
- L-aspartate degradation II (aerobic): 1, 3
- L-aspartate degradation III (anaerobic): 1, 3
- PWY-8419: 1, 3
- 5,6-dimethylbenzimidazole biosynthesis I (aerobic): 1, 1
- roseoflavin biosynthesis: 1, 1
- L-arginine degradation X (arginine monooxygenase pathway): 1, 2
- L-arginine degradation IV (arginine decarboxylase/agmatine deiminase pathway): 1, 2
- putrescine biosynthesis II: 1, 2
- arginine dependent acid resistance: 1, 2
- L-arginine degradation III (arginine decarboxylase/agmatinase pathway): 1, 2
- putrescine biosynthesis I: 1, 2
- jadomycin biosynthesis: 1, 1
- L-cysteine degradation II: 1, 5
- 3-oxoadipate degradation: 1, 2
- 4-methylcatechol degradation (ortho cleavage): 1, 2
- phosphatidate biosynthesis (yeast): 1, 1
- glycerol-3-phosphate shuttle: 1, 1
- glycerol degradation I: 1, 1
- L-cysteine degradation III: 1, 3
- L-cysteine biosynthesis VIII (Thermococcus kodakarensis): 1, 3
- PWY-8359: 1, 4
- PWY-8120: 1, 0
- beta-alanine degradation I: 1, 0
- pyrimidine nucleobases salvage I: 1, 1
- glycerol degradation V: 1, 1
- cannabinoid biosynthesis: 1, 0
- AC-BUT-COATRANS: 1, 3
- UDP-alpha-D-galacturonate biosynthesis I (from UDP-D-glucuronate): 1, 1
- L-ascorbate biosynthesis V (euglena, D-galacturonate pathway): 1, 1
- L-citrulline degradation: 1, 0
- L-ornithine degradation II (Stickland reaction): 1, 0
- L-lactaldehyde degradation (aerobic): 1, 1
- lactate biosynthesis (archaea): 1, 1
- methylglyoxal degradation V: 1, 1
- L-rhamnose degradation II: 1, 1
- L-threonine degradation III (to methylglyoxal): 1, 6
- L-threonine degradation II: 1, 6
- UDP-beta-L-arabinose biosynthesis I (from UDP-alpha-D-xylose): 1, 2
- 3,6-anhydro-alpha-L-galactopyranose degradation: 1, 3
- myo-inositol degradation I: 1, 1
- D-arabitol degradation: 1, 2
- xylitol degradation: 1, 2
- D-xylose degradation I: 1, 2
- L-histidine degradation III: 1, 1
- tetrahydrofolate salvage from 5,10-methenyltetrahydrofolate: 1, 1
- mono-trans, poly-cis decaprenyl phosphate biosynthesis: 1, 1
- geranyl diphosphate biosynthesis: 1, 1
- (3S)-linalool biosynthesis: 1, 1
- linalool biosynthesis I: 1, 1
- ipsdienol biosynthesis: 1, 1
- viridicatumtoxin biosynthesis: 1, 1
- (3R)-linalool biosynthesis: 1, 1
- taurine biosynthesis I: 1, 1
- chorismate biosynthesis from 3-dehydroquinate: 1, 1
- bacilysin biosynthesis: 1, 1
- 4-aminobenzoate biosynthesis: 1, 4
- chloramphenicol biosynthesis: 1, 4
- D-gluconate degradation: 1, 2
- sorbitol biosynthesis II: 1, 2
- L-lysine biosynthesis V: 1, 4
- L-lysine degradation V: 1, 4
- L-lysine degradation II (L-pipecolate pathway): 1, 4
- geranylgeranyl diphosphate biosynthesis: 1, 1
- fusicoccin A biosynthesis: 1, 1
- plaunotol biosynthesis: 1, 1
- paspaline biosynthesis: 1, 1
- brassicicene C biosynthesis: 1, 1
- ophiobolin F biosynthesis: 1, 1
- ferrichrome A biosynthesis: 1, 0
- retinoate biosynthesis I: 1, 3
- ectoine biosynthesis: 1, 2
- 3-dehydroquinate biosynthesis II (archaea): 1, 2
- spermidine biosynthesis II: 1, 2
- norspermidine biosynthesis: 1, 2
- grixazone biosynthesis: 1, 2
- L-methionine biosynthesis IV: 1, 2
- cremeomycin biosynthesis: 1, 2
- PWY-6559-2: 1, 2
- DIBOA-glucoside biosynthesis: 1, 2
- D-xylose degradation VI: 1, 3
- L-arabinose degradation V: 1, 3
- dTDP-D-desosamine biosynthesis: 1, 2
- dTDP-D-ravidosamine and dTDP-4-acetyl-D-ravidosamine biosynthesis: 1, 2
- dTDP-3-acetamido-3,6-dideoxy-alpha-D-glucose biosynthesis: 1, 2
- dTDP-alpha-D-mycaminose biosynthesis: 1, 2
- dTDP-D-forosamine biosynthesis: 1, 2
- dTDP-3-acetamido-alpha-D-fucose biosynthesis: 1, 2
- dTDP-D-olivose, dTDP-D-oliose and dTDP-D-mycarose biosynthesis: 1, 2
- dTDP-L-olivose biosynthesis: 1, 2
- dTDP-L-mycarose biosynthesis: 1, 2
- dTDP-L-megosamine biosynthesis: 1, 2
- dTDP-4-O-demethyl-beta-L-noviose biosynthesis: 1, 2
- dTDP-D-beta-fucofuranose biosynthesis: 1, 2
- dTDP-N-acetylviosamine biosynthesis: 1, 2
- dTDP-6-deoxy-alpha-D-allose biosynthesis: 1, 2
- dTDP-beta-L-4-epi-vancosamine biosynthesis: 1, 2
- dTDP-beta-L-digitoxose biosynthesis: 1, 2
- dTDP-L-daunosamine biosynthesis: 1, 2
- dTDP-sibirosamine biosynthesis: 1, 2
- D-arabinose degradation IV: 1, 1
- D-galactonate degradation: 1, 3
- 3-dehydroquinate biosynthesis I: 1, 1
- L-arginine degradation VIII (arginine oxidase pathway): 1, 4
- L-arginine degradation XII: 1, 4
- galactitol degradation: 1, 3
- fucose degradation: 1, 1
- coenzyme A biosynthesis II (eukaryotic): 1, 1
- L-carnitine biosynthesis: 1, 1
- tetrahydromethanopterin biosynthesis: 1, 0
- 6-hydroxymethyl-dihydropterin diphosphate biosynthesis II (Methanocaldococcus): 1, 0
- chondroitin sulfate degradation I (bacterial): 1, 1
- L-arginine degradation II (AST pathway): 1, 2
- 4-amino-2-methyl-5-diphosphomethylpyrimidine biosynthesis II: 1, 1
- UDP-N,N'-diacetylbacillosamine biosynthesis: 1, 2
- CMP-diacetamido-8-epilegionaminic acid biosynthesis: 1, 2
- D-fructuronate degradation: 1, 7
- di-trans,poly-cis-undecaprenyl phosphate biosynthesis: 1, 1
- L-lyxose degradation: 1, 3
- L-ascorbate degradation I (bacterial, anaerobic): 1, 3
- L-ascorbate degradation II (bacterial, aerobic): 1, 3
- aminopropanol phosphate biosynthesis I: 1, 1
- pyridoxal 5'-phosphate biosynthesis II: 1, 2
- mycobactin biosynthesis: 1, 1
- fatty acid biosynthesis (plant mitochondria): 1, 1
- mupirocin biosynthesis: 1, 1
- bryostatin biosynthesis: 1, 1
- pederin biosynthesis: 1, 1
- PWY-8438: 1, 1
- L-glutamate biosynthesis V: 1, 1
- ammonia assimilation cycle II: 1, 1
- hydrogen oxidation II (aerobic, NAD): 1, 3
- hydrogen production II: 1, 3
- biotin biosynthesis from 8-amino-7-oxononanoate I: 1, 1
- biotin biosynthesis from 8-amino-7-oxononanoate II: 1, 1
- biotin biosynthesis from 8-amino-7-oxononanoate III: 1, 1
- PYR-ACCOA-FROX: 1, 3
- queuosine biosynthesis: 1, 1
- queuosine biosynthesis III (queuosine salvage): 1, 1
- diacylglycerol and triacylglycerol biosynthesis: 1, 1
- phospholipid remodeling (phosphatidylcholine, yeast): 1, 1
- polymyxin resistance: 1, 1
- L-ascorbate biosynthesis I (L-galactose pathway): 1, 1
- Escherichia coli serotype O:86 O antigen biosynthesis: 1, 1
- Salmonella enterica serotype O:13 O antigen biosynthesis: 1, 1
- Escherichia coli serotype O:127 O antigen biosynthesis: 1, 1
- enterobacterial common antigen biosynthesis: 1, 1
- H. pylori 26695 O-antigen biosynthesis: 1, 1
- Escherichia coli serotype O:104 O antigen biosynthesis: 1, 1
- Escherichia coli serotype O:9a O antigen biosynthesis: 1, 1
- Escherichia coli serotype O:77/Salmonella enterica serotype O:6,14 O antigen biosynthesis: 1, 1
- Salmonella enterica serotype O:18 O antigen biosynthesis: 1, 1
- Salmonella enterica serotype O:6,7 O antigen biosynthesis: 1, 1
- Escherichia coli serotype O:15 O antigen biosynthesis: 1, 1
- Escherichia coli serotype O:7 O antigen biosynthesis: 1, 1
- Escherichia coli serotype O:8 O antigen biosynthesis: 1, 1
- Escherichia coli serotype O:55/Salmonella enterica serotype O:50 O antigen biosynthesis: 1, 1
- Escherichia coli serotype O:56 O antigen biosynthesis: 1, 1
- Escherichia coli serotype O:107 O antigen biosynthesis: 1, 1
- Escherichia coli serotype O:117 O antigen biosynthesis: 1, 1
- Escherichia coli serotype O:111/Salmonella enterica serotype O:35 O antigen biosynthesis: 1, 1
- Escherichia coli serotype O:128 O antigen biosynthesis: 1, 1
- Escherichia coli serotype O:157/Salmonella enterica serotype O:30 O antigen biosynthesis: 1, 1
- Escherichia coli serotype O:152 O antigen biosynthesis: 1, 1
- Shigella boydii serotype 6 O antigen biosynthesis: 1, 1
- Escherichia coli serotype O:169 O antigen biosynthesis: 1, 1
- Escherichia coli serotype O:183/Shigella boydii serotype O:10 O antigen biosynthesis: 1, 1
- Escherichia coli serotype O:21/Salmonella enterica serotype O:38 O antigen biosynthesis: 1, 1
- Salmonella enterica serotype O:39 O antigen biosynthesis: 1, 1
- Escherichia coli serotype O:71/Salmonella enterica serotype O:28ac O antigen biosynthesis: 1, 1
- Escherichia coli serotype O:51/Salmonella enterica serotype O:57 O antigen biosynthesis: 1, 1
- Escherichia coli serotype O:177 O antigen biosynthesis: 1, 1
- Escherichia coli serotype O:9 O antigen biosynthesis: 1, 1
- Escherichia coli serotype O:2 O antigen biosynthesis: 1, 1
- Escherichia coli serotype O:50 O antigen biosynthesis: 1, 1
- Escherichia coli serotype O:149/Shigella boydii serotype O1 O antigen biosynthesis: 1, 1
- Escherichia coli serotype O:52 O antigen biosynthesis: 1, 1
- Escherichia coli serotype O:49 O antigen biosynthesis: 1, 1
- D-glucarate degradation I: 1, 1
- 2-O-alpha-mannosyl-D-glycerate degradation: 1, 1
- pyruvate to cytochrome bo oxidase electron transfer: 1, 4
- pyruvate to cytochrome bd oxidase electron transfer: 1, 4
- acetoin degradation: 1, 0
- L-malate degradation I: 1, 2
- phosphopantothenate biosynthesis III (archaebacteria): 1, 1
- hydrogen production I: 1, 8
- acetate formation from acetyl-CoA (succinate): 1, 1
- 5,6-dimethylbenzimidazole biosynthesis II (anaerobic): 1, 1
- PWY-8095: 1, 1
- PWY-8096: 1, 1
- PWY-8097: 1, 1
- NADP-RED-FD-NADH: 1, 3
- NA-TRANSLOCATING-RNF: 1, 2
- (1,4)-beta-D-xylan degradation: 1, 2
- trehalose biosynthesis V: 1, 1

Biomass reaction Bacterial Gram-positive biomass reaction: 36.5027 H2O + 0.0051655 TPP + 0.0051655 Riboflavin + 41.3099 ATP + 0.0051655 NAD + 0.302882 L-Glutamate + 0.302882 L-Glutamine + 0.0051655 NADP + 0.0434227 UTP + 0.0051655 FAD + 0.131708 L-Methionine + 0.0051655 S-Adenosyl-L-methionine + 0.0051655 CoA + 0.25153 L-Serine + 0.065235 GTP + 0.172124 L-Aspartate + 0.310489 L-Alanine + 0.475006 Glycine + 0.37563 L-Lysine + 0.224427 L-Arginine + 0.0401912 CTP + 0.063239 L-Tryptophan + 0.204457 L-Phenylalanine + 0.128855 L-Tyrosine + 0.0660919 L-Cysteine + 0.0051655 Tetrahydrofolate + 0.216819 L-Threonine + 0.403208 L-Leucine + 0.0142772 dATP + 0.0051655 Putrescine + 0.0950963 L-Histidine + 0.357086 L-Valine + 0.186864 L-Proline + 0.0051655 10-Formyltetrahydrofolate + 0.0277901 dGTP + 0.0051655 Spermidine + 0.0142772 TTP + 0.313818 L-Isoleucine + 0.0277901 dCTP + 0.00729445 Sulfate + 0.00189232 Bactoprenyl diphosphate + 0.00729445 Co2+ + 0.0051655 Pyridoxal phosphate + 0.0051655 Heme + 0.00729445 Mn2+ + 0.00729445 Zn2+ + 0.00729445 fe3 + 0.0051655 ACP + 0.172124 L-Asparagine + 0.00729445 Ca2+ + 0.00729445 Cu2+ + 0.00729445 Fe2+ + 0.00729445 K+ + 0.0051655 GSH + 0.00729445 Cl- + 0.00729445 Mg + 0.00868943 phosphatidylethanolamine dioctadecanoyl + 0.00868943 Diisoheptadecanoylphosphatidylethanolamine + 0.00868943 Dianteisoheptadecanoylphosphatidylethanolamine + 0.0051655 5-Methyltetrahydrofolate + 0.0051655 Calomide + 0.0051655 Siroheme + 0.00868943 Phosphatidylglycerol dioctadecanoyl + 0.00868943 Stearoylcardiolipin (B. subtilis) + 0.00868943 Diisoheptadecanoylphosphatidylglycerol + 0.00868943 Isoheptadecanoylcardiolipin (B. subtilis) + 0.00868943 Dianteisoheptadecanoylphosphatidylglycerol + 0.00868943 Anteisoheptadecanoylcardiolipin (B. subtilis) + 0.00189232 tcam + 0.00189232 Peptidoglycan polymer (n subunits) + 0.00189232 glycerol teichoic acid (n=45), linked, unsubstituted + 0.00189232 glycerol teichoic acid (n=45), linked, D-ala substituted + 0.00189232 glycerol teichoic acid (n=45), linked, glucose substituted + 0.00189232 Stearoyllipoteichoic acid (n=24), linked, unsubstituted + 0.00189232 Isoheptadecanoyllipoteichoic acid (n=24), linked, unsubstituted + 0.00189232 Anteisoheptadecanoyllipoteichoic acid (n=24), linked, unsubstituted + 0.00189232 Stearoyllipoteichoic acid (n=24), linked, glucose substituted + 0.00189232 Isoheptadecanoyllipoteichoic acid (n=24), linked, glucose substituted + 0.00189232 Anteisoheptadecanoyllipoteichoic acid (n=24), linked, glucose substituted + 0.00189232 Stearoyllipoteichoic acid (n=24), linked, N-acetyl-D-glucosamine + 0.00189232 Isoheptadecanoyllipoteichoic acid (n=24), linked, N-acetyl-D-glucosamine + 0.00189232 Anteisoheptadecanoyllipoteichoic acid (n=24), linked, N-acetyl-D-glucosamine + 0.00189232 Stearoyllipoteichoic acid (n=24), linked, D-alanine substituted + 0.00189232 Isoheptadecanoyllipoteichoic acid (n=24), linked, D-alanine substituted + 0.00189232 Anteisoheptadecanoyllipoteichoic acid (n=24), linked, D-alanine substituted => 0.285899 PPi + 41.2497 Phosphate + 41.257 H+ + 41.257 ADP + 0.0051655 Dimethylbenzimidazole + 0.0051655 apo-ACP + 0.0051655 Cobinamide + 0.00756929 Peptidoglycan polymer (n-1 subunits) + Biomass